Tyrosine Biosynthesis (PW300318)

Organism: Bacillus subtilis subsp. spizizenii str. W23
Category: Metabolic
Propagated by homology from PW000806

Description
Tyrosine is one of the amino acid used in protein synthesis. The tyrosine biosynthesis pathways is connected with the chorismate biosynthesis pathway. Chorismate biosynthesis produce the chorismate, which can further be converted to prephenate by T-protein. Combined with cofactor, NAD, prephenate has been further converted to 4-Hydroxyphenylpyruvic acid by T-protein with generated NADH and carbon dioxide. Tyrosine aminotransferase catalyzes 4-Hydroxyphenylpyruvic acid to tyrosine, and also converts glutamic acid to oxoglutaric acid. Tyrosine will be further catalyzed into various molecules such as 2-iminoacetate, p-Cresol, 5'Deoxyadenosine and L-Methionine; or it will be exported from cell via the lysine exporter.